Streptomycin biosynthesis in Methanococcus maripaludis S2
Subsystem of 2014_07_24_model (marichards/methanococcus), a genome-scale metabolic model of Methanococcus maripaludis S2. It holds 4 reactions and 2 genes.
The model file names no subsystems; reactions are grouped by the subsystem or pathway that their identifiers have in BiGG, VMH, KEGG or MetaCyc, so a group may be only a fragment of its pathway.

- TTP + Glucose-1-phosphate => PPi + dTDPglucose in the cytosol. dTTP:alpha-D-glucose-1-phosphate thymidylyltransferase (EC 2.7.7.24), encoded by 267377.1.peg.1076.
- dTDPglucose => H2O + dTDP-4-oxo-6-deoxy-D-glucose in the cytosol. dTDPglucose 4,6-hydro-lyase (EC 4.2.1.46), encoded by 267377.1.peg.1090.
- dTDP-4-oxo-6-deoxy-D-glucose => dTDP-4-oxo-L-rhamnose in the cytosol. dTDP-4-dehydro-6-deoxy-D-glucose 3,5-epimerase (EC 5.1.3.13), no gene assigned.
- H + NADPH + dTDP-4-oxo-L-rhamnose => NADP + dTDP-rhamnose in the cytosol. dTDP-6-deoxy-L-mannose:NADP+ 4-oxidoreductase (EC 1.1.1.133), no gene assigned.